One subsystem of filtered-Reactions.tbl (DriesClose/Validation-PaRMMoSaHN), a genome-scale metabolic model of an organism or community that the file does not name: 6 reactions and 1 gene.

- ATP + NAD → H+ + ADP + NADP in the cytosol. ATP:NAD+ 2'-phosphotransferase (EC 2.7.1.23), encoded by MAHDIM_02465.
- NAD + GTP → H+ + NADP + GDP in the cytosol. NAD kinase (GTP) (EC 2.7.1.23), encoded by MAHDIM_02465.
- NAD + dATP → H+ + NADP + dADP in the cytosol. NAD kinase (dATP) (EC 2.7.1.23), encoded by MAHDIM_02465.
- NAD + dGTP → H+ + NADP + dGDP in the cytosol. NAD kinase (dGTP) (EC 2.7.1.23), encoded by MAHDIM_02465.
- NAD + dCTP → H+ + NADP + dCDP in the cytosol. NAD kinase (dCTP) (EC 2.7.1.23), encoded by MAHDIM_02465.
- NAD + TTP → H+ + NADP + dTDP in the cytosol. NAD kinase (dTTP) (EC 2.7.1.23), encoded by MAHDIM_02465.

Subsystem: PWY-8148